A KEGG organism pathway
Organism: Acidovorax carolinensis P3 (Prokaryotes > Bacteria > Betaproteobacteria > Acidovorax)
Derived from the reference map by orthology, which does not show that the pathway is active here.

Reactions:
* L-Aspartate => 4-Phospho-L-aspartate. ATP + L-Aspartate <=> ADP + 4-Phospho-L-aspartate (R00480, EC 2.7.2.4). Catalysed by aspartate kinase: CBP35_11865.
* Sulfate => Adenylyl sulfate. ATP + Sulfate <=> Diphosphate + Adenylyl sulfate (R00529, EC 2.7.7.4). Catalysed by sulfate adenylyltransferase subunit 1: CBP35_07595; sulfate adenylyltransferase subunit 2: CBP35_07600.
* Pyruvate + L-Aspartate 4-semialdehyde => (2S,4S)-4-Hydroxy-2,3,4,5-tetrahydrodipicolinate. L-Aspartate 4-semialdehyde + Pyruvate <=> (2S,4S)-4-Hydroxy-2,3,4,5-tetrahydrodipicolinate + H2O (R10147, EC 4.3.3.7). Catalysed by 4-hydroxy-tetrahydrodipicolinate synthase: CBP35_05380.
* (2S,4S)-4-Hydroxy-2,3,4,5-tetrahydrodipicolinate => 2,3,4,5-Tetrahydrodipicolinate. 2,3,4,5-Tetrahydrodipicolinate + NAD+ + H2O <=> (2S,4S)-4-Hydroxy-2,3,4,5-tetrahydrodipicolinate + NADH + H+ (R04198, EC 1.17.1.8). Catalysed by 4-hydroxy-tetrahydrodipicolinate reductase: CBP35_01005.
* (2S,4S)-4-Hydroxy-2,3,4,5-tetrahydrodipicolinate => 2,3,4,5-Tetrahydrodipicolinate. 2,3,4,5-Tetrahydrodipicolinate + NADP+ + H2O <=> (2S,4S)-4-Hydroxy-2,3,4,5-tetrahydrodipicolinate + NADPH + H+ (R04199, EC 1.17.1.8). Catalysed by 4-hydroxy-tetrahydrodipicolinate reductase: CBP35_01005.
* (S)-4-Hydroxymandelate => 4-Hydroxyphenylglyoxylate. (S)-4-Hydroxymandelate + Oxygen <=> 4-Hydroxyphenylglyoxylate + Hydrogen peroxide (R06633, EC 1.1.3.46). Catalysed by 4-hydroxymandelate oxidase: CBP35_07855.

Name of this pathway: Monobactam biosynthesis - Acidovorax carolinensis P3
KEGG pathway acis00261
Class: Metabolism > Biosynthesis of other secondary metabolites
